One subsystem of Model Exported from COBRA Toolbox (emilpaulitz/PCM), a genome-scale metabolic model of Arabidopsis thaliana: 8 reactions and 14 genes.

1. (S)-malate:NAD+ oxidoreductase, EC 1.1.1.37
   NAD+ + Malate <=> NADH + Oxaloacetate + H+, proton  (chloroplast)
   Genes: MDH
   Rhea 21432, 21433; KEGG R00342; MetaNetX MNXR101439

2. dihydrolipoylprotein:NAD+ oxidoreductase, EC 1.8.1.4
   NAD+ + (R)-N6-dihydrolipoyl-L-lysyl-(protein) <=> NADH + H+, proton + (R)-N6-lipoyl-L-lysyl-[protein]  (chloroplast)
   Genes: AT1G11860 and mtLPD1 and GDCH and GLDP1
   KEGG R03815; MetaNetX MNXR144967

3. 5,10-Methylenetetrahydrofolate:glycine hydroxymethyltransferase, EC 2.1.2.1
   H2O, water + Glycine + 5,10-Methylenetetrahydrofolate <=> Serine + 5,6,7,8-Tetrahydrofolate  (chloroplast)
   Genes: SHM3
   Rhea 15481, 15482; KEGG R00945; MetaNetX MNXR188117

4. glycerate transporter
   Glycerate [chloroplast] <=> D-glycerate [cytosol]

5. GCEA kinase, EC 2.7.1.31
   Adenosine 5-triphosphate + Glycerate => Adenosine 5-diphosphate + H+, proton + 3-Phosphoglycerate  (chloroplast)
   Genes: AT1G80380
   Rhea 23516, 23517; KEGG R01514; MetaNetX MNXR100328

6. RuBisCO, EC 4.1.1.39
   O2, oxygen + Ribulose 1,5-bisphosphate => 2 H+, proton + 3-Phosphoglycerate + 2-Phosphoglycolate  (chloroplast)
   Genes: (rbcL and RBCS1A) or (rbcL and RBCS3B) or (rbcL and RBCS2B) or (rbcL and RBCS1B)
   Rhea 36631, 36632; KEGG R03140; MetaNetX MNXR191183

7. 2-phosphoglycolate phosphohydrolase, EC 3.1.3.18
   H2O, water + 2-Phosphoglycolate => Orthophosphate + Glycolate  (chloroplast)
   Genes: PGLP1 or AT5G36790
   Rhea 14369, 14370; KEGG R01334; MetaNetX MNXR102543

8. glycolate transporter
   Glycolate [chloroplast] <=> Glycolate [cytosol]

Genes: MDH, SHM3, PGLP1, AT5G36790, AT1G11860, mtLPD1, GDCH, GLDP1, AT1G80380, rbcL, RBCS1A, RBCS3B, RBCS2B, RBCS1B

Subsystem: photorespiration